Taurine and hypotaurine metabolism in Laribacter hongkongensis (strain HLHK9)
Subsystem of Path2Models BMID000000141110, a genome-scale metabolic model of Laribacter hongkongensis (strain HLHK9). It holds 4 reactions and 13 genes.
The model assigns no subsystems; reactions are grouped by the KEGG pathway of their KEGG reaction, so a group may be only a fragment of its pathway. Arrows are two-way because the pipeline did not curate directions.

1. L-Alanine:NAD+ oxidoreductase (deaminating) (MNXR621_i), EC 1.4.1.1
   H2O + L-alanine zwitterion + NAD(+) <=> H(+) + NADH(2-) + NH4(+) + pyruvate  (intracellular)
   Genes: LHK_02210 or LHK_02491 or MetaCyc_GHO5_2240_MONOMER

2. L-glutamate:NAD+ oxidoreductase (deaminating) (MNXR32818_i), EC 1.4.1.2, 1.4.1.3, 1.4.1.4
   H2O + NAD(+) + L-glutamate <=> H(+) + NADH(2-) + NH4(+) + 2-oxoglutarate  (intracellular)
   Genes: LHK_01887 or LHK_01886 or LHK_00718 or LHK_00719 or LHK_01340 or MetaCyc_GHO5_1914_MONOMER

3. acetyl-CoA:phosphate acetyltransferase (MNXR4502_i), EC 2.3.1.8
   CoA + acetyl phosphate(2-) <=> acetyl-CoA(4-) + phosphate  (intracellular)
   Genes: LHK_02452 or MetaCyc_GHO5_2487_MONOMER

4. ATP:acetate phosphotransferase (MNXR390_i), EC 2.7.2.1, 2.7.2.15
   acetyl phosphate(2-) + ADP <=> acetate + ATP  (intracellular)
   Genes: LHK_02453 or MetaCyc_GHO5_2488_MONOMER

Genes: LHK_02210, LHK_02491, MetaCyc_GHO5_2240_MONOMER, LHK_01887, LHK_01886, LHK_00718, LHK_00719, LHK_01340, MetaCyc_GHO5_1914_MONOMER, LHK_02452, MetaCyc_GHO5_2487_MONOMER, LHK_02453, MetaCyc_GHO5_2488_MONOMER